One subsystem of SRR9220076.asm1 (Gibbons-Lab/2021_microbiome_course_data), a genome-scale metabolic model of an organism or community that the file does not name: 3 reactions and 2 genes.
The model file names no subsystems; reactions are grouped by the subsystem or pathway that their identifiers have in BiGG, VMH, KEGG or MetaCyc, so a group may be only a fragment of its pathway.

1. L-aspartate oxidase, EC 1.4.1.21
   L-Aspartate + NAD+ → 2 H+ + Iminoaspartate + NADH  (cytosol)
   Genes: k141_209_77

2. L-aspartate oxidase, EC 1.4.1.21
   L-Aspartate + NADP+ → 2 H+ + Iminoaspartate + NADPH  (cytosol)
   Genes: k141_209_77

3. NAPRTase (rev), EC 2.4.2.11
   H+ + Nicotinate + 5-Phospho-alpha-D-ribose 1-diphosphate ⇌ Nicotinate D-ribonucleotide + Diphosphate  (cytosol)
   Genes: k141_22_23

Genes: k141_209_77, k141_22_23

Subsystem: Nicotinate and nicotinamide metabolism